AGORA 1.03 Clostridium sp. SS2/1, a genome-scale metabolic model of Clostridium sp. SS2/1: subsystems with one or two reactions

1. 6-phospho-3-hexuloisomerase
   D-arabino-6-Phospho-hex-3-ulose <=> D-Fructose 6-phosphate  (cytosol)
   Genes: 411484.7.peg.958
Subsystem: Methane metabolism

1. 2-Aminoadipate 6-semialdehyde, EC 1.2.1.31, 1.4.1.18
   L-allysine => H2O + H+ + 1-piperideine-6-carboxylate  (cytosol)
Subsystem: Tropane, piperidine and pyridine alkaloid biosynthesis

1. Alanyl Aminopeptidase (Cys-Gly), EC 3.4.11.1, 3.4.11.2, 3.4.11.23
   L-cysteinylglycine + H2O => L-cysteine + Glycine  (cytosol)
   Genes: 411484.7.peg.147 or 411484.7.peg.2095 or 411484.7.peg.2299 or 411484.7.peg.838
Subsystem: Glutathione metabolism

1. L-ascorbate 6-phosphate lactonase, EC 3.1.1, 3.1.1.-
   L-ascorbate-6-phosphate + H2O => 3-keto-L-gulonate-6-phosphate + H+  (cytosol)
   Genes: 411484.7.peg.1439
Subsystem: Ascorbate and aldarate metabolism

1. carbamate hydro-lyase
   Carbamate + 2 H+ <=> CO2 + Ammonium  (cytosol)
Subsystem: Nitrogen metabolism

1. 4-carboxymuconolactone decarboxylase, EC 4.1.1.44
   2-Carboxy-2,5-dihydro-5-oxofuran-2-acetate + H+ => 5-Oxo-4,5-dihydrofuran-2-acetate + CO2  (cytosol)
   Genes: 411484.7.peg.835
Subsystem: Benzoate degradation

1. Glucose-1-Phosphate Thymidylyltransferase, EC 2.7.7.24
   dTTP + D-Glucose 1-phosphate + H+ => dTDP-glucose(2-) + Diphosphate  (cytosol)
   Genes: 411484.7.peg.972
2. DTDPglucose 4, 6-Dehydratase, EC 4.2.1.46
   dTDP-glucose(2-) => dTDP-4-dehydro-6-deoxy-alpha-D-glucose(2-) + H2O  (cytosol)
   Genes: 411484.7.peg.973
Subsystem: Nucleotide sugar metabolism

1. glutamyl-tRNA reductase, EC 1.2.1.70
   L-Glutamyl-tRNA(Glu) + H+ + NADPH => L-Glutamate 1-semialdehyde + NADP+ + tRNA (Glu)  (cytosol)
   Genes: 411484.7.peg.380
2. Glutamyl-tRNA synthetase, EC 6.1.1, 6.1.1.17, 6.1.1.24
   ATP + L-glutamate(1-) + tRNA (Glu) => AMP + L-Glutamyl-tRNA(Glu) + Diphosphate  (cytosol)
   Genes: 411484.7.peg.1332
Subsystem: tRNA Charging

1. GTP Cyclohydrolase I, EC 3.5.4.16
   GTP + H2O => 7,8-dihydroneopterin 3-triphosphate(4-) + Formate + H+  (cytosol)
   Genes: 411484.7.peg.2360
Subsystem: Tetrahydrobiopterin metabolism

1. Guanine Phosphoribosyltransferase, EC 2.4.2.22, 2.4.2.7, 2.4.2.8
   Guanine + 5-Phospho-alpha-D-ribose 1-diphosphate => GMP + Diphosphate  (cytosol)
   Genes: 411484.7.peg.2140
2. Hypoxanthine Phosphoribosyltransferase (Hypoxanthine), EC 2.4.2.8
   Hypoxanthine + 5-Phospho-alpha-D-ribose 1-diphosphate => IMP + Diphosphate  (cytosol)
   Genes: 411484.7.peg.2140
Subsystem: Nucleotide salvage pathway

1. Carboxylic Acid Dissociation
   CO2 + H2O <=> H+ + Bicarbonate  (cytosol)
   Genes: 411484.7.peg.93
Subsystem: Miscellaneous

1. Isopentenyl-Diphosphate D-Isomerase, EC 5.3.3.2
   Isopentenyl diphosphate <=> Dimethylallyl diphosphate  (cytosol)
   Genes: 411484.7.peg.1197
Subsystem: Squalene and cholesterol synthesis

1. Octaprenyl-hydroxybenzoate decarboxylase, EC 4.1.1.98
   3-Octaprenyl-4-hydroxybenzoate + H+ => 2-Octaprenylphenol + CO2  (cytosol)
   Genes: 411484.7.peg.1452 and 411484.7.peg.1453
2. R04987
   2-Octaprenylphenol + H+ + NADPH + O2 => 2-Octaprenyl-6-hydroxyphenol + H2O + NADP+  (cytosol)
   Genes: 411484.7.peg.1566
Subsystem: Ubiquinone and other terpenoid-quinone biosynthesis

1. Inorganic Diphosphatase, EC 3.6.1.1
   H2O + Diphosphate => H+ + 2 phosphate  (cytosol)
   Genes: 411484.7.peg.2487
Subsystem: Oxidative phosphorylation

1. raffinose hydrolyzing enzyme, EC 3.2.1.26
   H2O + Raffinose => D-Fructose + Melibiose  (cytosol)
   Genes: 411484.7.peg.22 or (411484.7.peg.2832 and 411484.7.peg.2834) or 411484.7.peg.2928
Subsystem: Plant polysaccharide degradation

1. RE3351C
   5-Hydroxyisourate + H2O <=> (R)-Allantoin + CO2  (cytosol)
Subsystem: Others

1. Selenophosphate Synthase, EC 2.7.9.3
   ATP + H2O + Selenide => AMP + phosphate + Selenophosphate  (cytosol)
   Genes: 411484.7.peg.375
Subsystem: Selenoamino acid metabolism

1. Acetyl-CoA:acetoacetyl-CoA transferase, alpha subunit (EC 2.8.3.8)
   Naphthyl-2-methyl-succinic acid + Succinyl-CoA <=> Naphthyl-2-methyl-succinyl-CoA + Succinate  (cytosol)
   Genes: 411484.7.peg.2936
Subsystem: Naphthalene degradation

1. dTDP-4-dehydrorhamnose reductase, reversible
   dTDP-4-dehydro-6-deoxy-L-mannose(2-) + H+ + NADPH <=> dTDP-L-rhamnose + NADP+  (cytosol)
   Genes: 411484.7.peg.970
Subsystem: Lipopolysaccharide biosynthesis

1. hydrogen peroxide reductase (thioredoxin), EC 1.11.1.15, 1.11.1.16
   Hydrogen peroxide + Reduced thioredoxin => 2 H2O + Oxidized thioredoxin  (cytosol)
   Genes: 411484.7.peg.2629
Subsystem: ROS detoxification